Cardiolipin Biosynthesis CL(10:0/15:0/15:0/22:1(9Z)) (SMP0003961, PW004759)

Organism: Saccharomyces cerevisiae
Category: Metabolite Pathway / Metabolic

Description
The biosynthesis of cardiolipin (CL) begins in the endoplasmic reticulum. Glycerone phosphate interacts with an NADPH resulting in the release of NADP and glycerol 3-phosphate. Glycerol 3-phosphate reacts with glycerol-3-phosphate O-acyltransferase resulting in the release of 1-acyl-sn-glycerol 3-phosphate (lysophosphatidic acid or LysoPA). The resulting compound reacts with an acyl-CoA via lysophosphatidate acyltransferase, resulting in the release of a phosphatidic acid (PA or 1,2-diacyl-sn-glycerol 3-phosphate). Phosphatidic acid is transported to the mitochondrial outer membrane. Once in, it gets transported into the mitochondrial inner membrane. The phosphatidic acid reacts with cytidine triphosphate through a phosphatidate cytidyltransferase resulting in the release of a CDP-diacylglycerol (CDP-DG). The resulting compound reacts with a glycerol 3-phosphate through a CDP-diacylglycerol-glycerol-3-phosphate 3-phosphatidyltransferase resulting in the release of cytidine monophosphate and phosphatidylglycerophosphate (PGP). PGP reacts with phosphatidylglycerophosphatase GEP4 resulting in the release of phosphatidylglycerol (PG). PG reacts with a CDP-DG through a cardiolipin synthase resulting in the release of CL and cytidine monophosphate. Cardiolipin remodelling begins with the removal of an acyl chain to form 1-monolysocardiolipin (1-MLCL) via the lipase Cld1p. This is followed by the enzyme Taz1p transferring an acyl chain from a phospholipid (e.g. phosphatidylcholine) to reform cardiolipin.

Reactions and transport
1. Hydrogen Ion + Glycerone phosphate + NADPH => NADP + Glycerol 3-phosphate
2. (2E)-Hexadecenoyl-CoA + Glycerol 3-phosphate => Coenzyme A + 1-palmitoylglycerol 3-phosphate; catalyst: Glycerol-3-phosphate O-acyltransferase (GPT2, SCT1)
3. Palmityl-CoA + 1-palmitoylglycerol 3-phosphate => Coenzyme A + PA(10:0/15:0); catalyst: oleoyl-CoA: lysophosphatidate acyltransferase (LOA1, ALE1, TGL4, SLC1, TGL5)
4. Transport: PA(10:0/15:0) [Endoplasmic Reticulum] => PA(10:0/15:0) [Mitochondrial Outer Membrane]; transporter: ERMES COMPLEX (MMM1, MDM12, MDM10, MDM34)
5. Transport: PA(10:0/15:0) [Mitochondrial Outer Membrane] => PA(10:0/15:0) [Inner Membrane]; transporter: Ups1/Mdm35p heterodimer (UPS1, MDM35)
6. PA(10:0/15:0) + Cytidine triphosphate + Hydrogen Ion => CDP-DG(10:0/15:0) + Pyrophosphate; catalyst: Phosphatidate cytidylyltransferase (CDS1, TAM41); EC 2.7.7.41
7. CDP-DG(10:0/15:0) + Glycerol 3-phosphate => Cytidine monophosphate + PGP(16:0/16:0) + Hydrogen Ion; catalyst: CDP-diacylglycerol--glycerol-3-phosphate 3-phosphatidyltransferase (PGS1); EC 2.7.8.5
8. Water + PGP(16:0/16:0) => PG(16:0/16:0) + Phosphate; catalyst: Phosphatidylglycerophosphatase GEP4, mitochondrial (GEP4); EC 3.1.3.27
9. PG(16:0/16:0) + CDP-DG(15:0/22:1(9Z)) => Cytidine monophosphate + Hydrogen Ion + CL(10:0/15:0/15:0/22:1(9Z)); catalyst: Cardiolipin synthase (CMP-forming) (CRD1); EC 2.7.8.41
10. CL(10:0/15:0/15:0/22:1(9Z)) => CL(10:0/15:0/15:0/22:1(9Z)) (the change is not specified)
11. CL(10:0/15:0/15:0/22:1(9Z)) => 1-MLCL(0:0/10:0/15:0/15:0); catalyst: lipase Cldp1 (CENPK1137D_3078)
12. 1-MLCL(0:0/10:0/15:0/15:0) => 2-MLCL(10:0/15:0/15:0/0:0)
13. 2-MLCL(10:0/15:0/15:0/0:0) => 2-MLCL(10:0/15:0/15:0/0:0) (the change is not specified)
14. 2-MLCL(10:0/15:0/15:0/0:0) => CL(10:0/15:0/15:0/22:1(9Z)); catalyst: transacylase Taz1p (CENPK1137D_1833)

Proteins
Glycerol-3-phosphate O-acyltransferase 2 (GPT2, P36148); Glycerol-3-phosphate O-acyltransferase 1 (SCT1, P32784); acyl-CoA:lyso-phospholipid acyltransferase (ALE1, Q08548); Probable 1-acyl-sn-glycerol-3-phosphate acyltransferase (SLC1, P33333); Lipase 4 (TGL4, P36165); Lysophosphatidic acid:oleoyl-CoA acyltransferase 1 (LOA1, Q06508); Lipase 5 (TGL5, Q12043); CDP-diacylglycerol--glycerol-3-phosphate 3-phosphatidyltransferase (PGS1, P25578); Phosphatidate cytidylyltransferase, mitochondrial (TAM41, P53230); Phosphatidylglycerophosphatase GEP4, mitochondrial (GEP4, P38812); Protein UPS1, mitochondrial (UPS1, Q05776); Mitochondrial distribution and morphology protein 34 (MDM34, P53083); Phosphatidate cytidylyltransferase (CDS1, P38221); Mitochondrial distribution and morphology protein 35 (MDM35, O60200); Maintenance of mitochondrial morphology protein 1 (MMM1, P41800); Mitochondrial distribution and morphology protein 10 (MDM10, P18409); Mitochondrial distribution and morphology protein 12 (MDM12, Q92328); Cardiolipin synthase (CMP-forming) (CRD1, Q07560); lipase Cldp1 (CENPK1137D_3078, N1P9W4); transacylase Taz1p (CENPK1137D_1833, N1NWI7)

Metabolites
(2E)-Hexadecenoyl-CoA; 1-MLCL(0:0/10:0/15:0/15:0); 1-palmitoylglycerol 3-phosphate; 2-MLCL(10:0/15:0/15:0/0:0); CDP-DG(10:0/15:0); CDP-DG(15:0/22:1(9Z)); CL(10:0/15:0/15:0/22:1(9Z)); Coenzyme A; Cytidine monophosphate; Cytidine triphosphate; Glycerol 3-phosphate; Glycerone phosphate; Hydrogen Ion; NADP; NADPH; PA(10:0/15:0); PG(16:0/16:0); PGP(16:0/16:0); Palmityl-CoA; Phosphate; Pyrophosphate; Water

References
PMID 8196651, PMID 7961476, PMID 15210723, PMID 7476212, PMID 8789261, PMID 9169874, PMID 11544256, PMID 8196765, PMID 24374639, PMID 7608137, PMID 1332308, PMID 8972579, PMID 8203164